Gut microbiome atlas model msp_0125: Valine, leucine and isoleucine biosynthesis
Organism: Firmicutes bacterium CAG:24 / [Clostridium] sp. 2789STDY5834869 & 2789STDY5834922 (metagenomic species pangenome msp_0125)
13 reactions.
The model file names no subsystems; reactions are grouped by the subsystem or pathway that their identifiers have in BiGG, VMH, KEGG or MetaCyc, so a group may be only a fragment of its pathway.

1. rxn00735, EC 1.1.1.85
   NADH + CO2 + 2-Oxobutyrate <-> NAD + D-erythro-3-Methylmalate  (cytosol)

2. rxn02751
   H2O + Citraconate <-> D-erythro-3-Methylmalate  (cytosol)

3. L-Valine:pyruvate aminotransferase (rxn00904), EC 2.6.1.66
   Pyruvate + L-Valine <-> L-Alanine + 3-Methyl-2-oxobutanoate  (cytosol)

4. 3-Carboxy-3-hydroxy-4-methylpentanoate 3-methyl-2-oxobutanoate-lyase (rxn00902), EC 2.3.3.13, 4.1.3.12
   H2O + Acetyl-CoA + 3-Methyl-2-oxobutanoate -> CoA + H+ + 2-Isopropylmalate  (cytosol)

5. 2-Isopropylmalate hydro-lyase (rxn02789), EC 4.2.1.33
   2-Isopropylmalate <-> H2O + 2-Isopropylmaleate  (cytosol)

6. 3-Isopropylmalate hydro-lyase (rxn02811), EC 4.2.1.33
   3-Isopropylmalate <-> H2O + 2-Isopropylmaleate  (cytosol)

7. (R)-2-Methylmalate hydro-lyase (rxn02749), EC 4.2.1.35
   D-Citramalate <-> H2O + Citraconate  (cytosol)

8. 3-Isopropylmalate:NAD+ oxidoreductase (rxn03062), EC 1.1.1.85
   NAD + 3-Isopropylmalate <-> NADH + H+ + 2-isopropyl-3-oxosuccinate  (cytosol)

9. (R)-2,3-Dihydroxy-3-methylbutanoate:NADP+ oxidoreductase (rxn03068), EC 1.1.1.86
   NADPH + H+ + 2-Oxo-3-hydroxyisovalerate -> NADP + 2,3-Dihydroxy-isovalerate  (cytosol)

10. 2-aceto-2-hydroxybutanoate synthase (rxn08043), EC 4.1.3.18
   Pyruvate + H+ + 2-Oxobutyrate -> CO2 + 2-Aceto-2-hydroxybutanoate  (cytosol)

11. (S)-2-Aceto-2-hydroxybutanoate:NADP+ oxidoreductase (isomerizing) (rxn03436), EC 1.1.1.86, 5.4.99.3
   2-Aceto-2-hydroxybutanoate <-> (R)-3-Hydroxy-3-methyl-2-oxopentanoate  (cytosol)

12. (R)-2,3-Dihydroxy-3-methylpentanoate:NADP+ oxidoreductase (rxn03435), EC 1.1.1.86
   NADPH + H+ + (R)-3-Hydroxy-3-methyl-2-oxopentanoate -> NADP + 2,3-Dihydroxy-3-methylvalerate  (cytosol)

13. (R)-2,3-Dihydroxy-3-methylpentanoate hydro-lyase (rxn03437), EC 4.2.1.9
   2,3-Dihydroxy-3-methylvalerate -> H2O + 3MOP  (cytosol)